A KEGG organism pathway
Organism: Amycolatopsis mediterranei RB (Prokaryotes > Bacteria > Actinomycetota > Amycolatopsis)
Derived from the reference map by orthology, which does not show that the pathway is active here.

## Reaction sequence 1 (genes listed for only part of it)
(1) Hydroxyproline <=> cis-4-Hydroxy-D-proline. Reaction R03296. No gene is listed for this step.
(2) cis-4-Hydroxy-D-proline => 1-Pyrroline-4-hydroxy-2-carboxylate. cis-4-Hydroxy-D-proline + Acceptor <=> 1-Pyrroline-4-hydroxy-2-carboxylate + Reduced acceptor (R11428, EC 1.5.99.-). Catalysed by D-hydroxyproline dehydrogenase subunit beta: B737_3197; D-hydroxyproline dehydrogenase subunit alpha: B737_3199; D-hydroxyproline dehydrogenase subunit gamma: B737_3198.
(3) 1-Pyrroline-4-hydroxy-2-carboxylate => 2,5-Dioxopentanoate. 1-Pyrroline-4-hydroxy-2-carboxylate + H2O <=> 2,5-Dioxopentanoate + Ammonia (R02280, EC 3.5.4.22). Catalysed by 1-pyrroline-4-hydroxy-2-carboxylate deaminase: dapA (B737_3200).
(4) 2,5-Dioxopentanoate => 2-Oxoglutarate. Reaction R00264. No gene is listed for this step.

## Further reactions
  cis-4-Hydroxy-D-proline => 1-Pyrroline-4-hydroxy-2-carboxylate. cis-4-Hydroxy-D-proline + Oxygen <=> 1-Pyrroline-4-hydroxy-2-carboxylate + Hydrogen peroxide (R04221, EC 1.4.3.3). Catalysed by D-amino-acid oxidase: B737_2654.
  D-Arginine => D-Ornithine. D-Arginine + H2O <=> D-Ornithine + Urea (R02458, EC 3.5.3.10). Catalysed by guanidinobutyrase / D-arginase: speB (B737_2595).
  D-Ornithine => 5-Amino-2-oxopentanoic acid. D-Ornithine + H2O + Oxygen <=> 5-Amino-2-oxopentanoic acid + Ammonia + Hydrogen peroxide (R02457, EC 1.4.3.3). Catalysed by D-amino-acid oxidase: B737_2654.
  D-Arginine => 5-Guanidino-2-oxopentanoate. D-Arginine + H2O + Oxygen <=> 5-Guanidino-2-oxopentanoate + Ammonia + Hydrogen peroxide (R02923, EC 1.4.3.3). Catalysed by D-amino-acid oxidase: B737_2654.
  L-Arginine <=> D-Arginine (R00567, EC 5.1.1.10). Catalysed by amino-acid racemase: B737_7591.
  L-Alanine <=> D-Alanine (R00401, EC 5.1.1.1). Catalysed by alanine racemase: alr (B737_0740).
  D-Alanine => D-Alanyl-D-alanine. ATP + 2 D-Alanine <=> ADP + Orthophosphate + D-Alanyl-D-alanine (R01150, EC 6.3.2.4). Catalysed by D-alanine-D-alanine ligase: ddlA (B737_1731), ddlA (B737_9221).
  L-Aspartate <=> D-Aspartate (R00491, EC 5.1.1.13). Catalysed by aspartate racemase: B737_4740.
  L-Glutamine <=> D-Glutamine (R00579, EC 5.1.1.10). Catalysed by amino-acid racemase: B737_7591.
  D-Glutamine => D-Glutamate. D-Glutamine + H2O <=> D-Glutamate + Ammonia (R01579, EC 3.5.1.2). Catalysed by glutaminase: glsA (B737_4545); phosphoribosylformylglycinamidine synthase subunit PurQ / glutaminase: purL (B737_8914).
  D-Glutamate => UDP-N-acetylmuramoyl-L-alanyl-D-glutamate. ATP + UDP-N-acetylmuramoyl-L-alanine + D-Glutamate <=> ADP + Orthophosphate + UDP-N-acetylmuramoyl-L-alanyl-D-glutamate (R02783, EC 6.3.2.9). Catalysed by UDP-N-acetylmuramoylalanine--D-glutamate ligase: murD (B737_6163).
  L-Glutamate <=> D-Glutamate (R00260, EC 5.1.1.3). Catalysed by glutamate racemase: murI (B737_7589).
  L-Serine <=> D-Serine (R00589, EC 5.1.1.10). Catalysed by amino-acid racemase: B737_7591.
  L-Ornithine <=> D-Ornithine (R00672, EC 5.1.1.10). Catalysed by amino-acid racemase: B737_7591.
  L-Cysteine <=> D-Cysteine (R00903, EC 5.1.1.10). Catalysed by amino-acid racemase: B737_7591.
  L-Proline <=> D-Proline (R01255, EC 5.1.1.4). Catalysed by proline racemase: B737_3202.
  D-Proline => 1-Pyrroline-2-carboxylate. D-Proline + Oxygen <=> 1-Pyrroline-2-carboxylate + Hydrogen peroxide (R02894, EC 1.4.3.3). Catalysed by D-amino-acid oxidase: B737_2654.
  LL-2,6-Diaminoheptanedioate <=> meso-2,6-Diaminoheptanedioate (R02735, EC 5.1.1.7). Catalysed by diaminopimelate epimerase: dapF (B737_2359).
  meso-2,6-Diaminoheptanedioate => L-Lysine. meso-2,6-Diaminoheptanedioate <=> L-Lysine + CO2 (R00451, EC 4.1.1.20). Catalysed by diaminopimelate decarboxylase: lysA (B737_3588), lysA (B737_3975), lysA (B737_5164), lysA (B737_7679), lysA (B737_8843).
  L-Lysine <=> D-Lysine (R00460, EC 5.1.1.10). Catalysed by amino-acid racemase: B737_7591.

This pathway is D-Amino acid metabolism - Amycolatopsis mediterranei RB.
KEGG pathway amz00470
Class: Metabolism > Metabolism of other amino acids
